Homologous recombination - Limnohabitans sp. DCL3
KEGG pathway lik03440
Organism: Limnohabitans sp. DCL3 (Prokaryotes > Bacteria > Betaproteobacteria > Limnohabitans)
The steps and any description are KEGG's general ones. This genome's genes are matched to them by orthology.
Only part of this genome's gene assignments is listed here.
Class: Genetic Information Processing > Replication and repair

## Genes
* pnp (ACHEXK_04800): polyribonucleotide nucleotidyltransferase [K00962; EC 2.7.7.8]
* dnaN (ACHEXK_00010): DNA polymerase III subunit beta [K02338; EC 2.7.7.7]
* recA (ACHEXK_15105): recombination protein RecA [K03553]
* recG (ACHEXK_13545): ATP-dependent DNA helicase RecG [K03655; EC 5.6.2.4]
